SRR9220652.asm1 (Gibbons-Lab/2021_microbiome_course_data): genome-scale metabolic model of an organism or community that the file does not name
File SRR9220652.asm1.xml.gz in the GitHub repository Gibbons-Lab/2021_microbiome_course_data.
Description: This model was built with CarveMe version 1.5.1

The model has 2374 reactions, 1421 metabolites and 743 genes. Metabolites by compartment: cytosol 927, extracellular space 269, periplasm 225.
The model file names no subsystems; reactions are grouped by the subsystem or pathway that their identifiers have in BiGG, VMH, KEGG or MetaCyc, so a group may be only a fragment of its pathway.

Subsystems (reactions, genes):
- Exchange and demand reactions: 267, 0
- Transport: 208, 201
- Transport, Inner Membrane: 204, 128
- Alternate Carbon Metabolism: 112, 96
- Cofactor and Prosthetic Group Biosynthesis: 103, 77
- Nucleotide Salvage Pathway: 96, 49
- Glycerophospholipid metabolism: 95, 17
- Transport, Outer Membrane Porin: 77, 2
- Transport, extracellular: 53, 55
- Inorganic Ion Transport and Metabolism: 53, 61
- Amino Acid Metabolism: 51, 21
- Nucleotide Metabolism: 50, 21
- Reactions with no subsystem: 46, 32
- Cell Envelope Biosynthesis: 40, 26
- Arginine and proline metabolism: 33, 21
- Purine and Pyrimidine Biosynthesis: 29, 33
- Murein Recycling: 28, 13
- Glycolysis / Gluconeogenesis: 26, 41
- Methionine Metabolism: 25, 19
- Transport, Outer Membrane: 24, 0
- PHAs Metabolism: 24, 1
- Tyrosine, Tryptophan, and Phenylalanine Metabolism: 24, 28
- Pyruvate metabolism: 22, 28
- Valine, leucine, and isoleucine metabolism: 21, 9
- Cofactor and Prosthetic Group Metabolism: 20, 23
- Butanoate metabolism: 18, 12
- Carbohydrates and related molecules: 18, 13
- Oxidative Phosphorylation: 18, 23
- Cysteine Metabolism: 17, 15
- Amino acids and related molecules: 16, 9
- Purine metabolism: 15, 10
- Threonine and Lysine Metabolism: 15, 19
- Fatty Acid Metabolism: 15, 4
- Membrane Lipid Metabolism: 14, 11
- Pentose phosphate pathway: 14, 18
- Carbohydrate Metabolism: 13, 13
- Murein Biosynthesis: 13, 6
- Folate Metabolism: 13, 11
- Lipid Metabolism: 12, 7
- ATP-driven transport: 12, 18
- Citric Acid Cycle: 11, 9
- Glycine and Serine Metabolism: 11, 14
- Nucleotides and nucleic acids: 10, 7
- Xenobiotic tolerance: 10, 3
- Histidine metabolism: 10, 3
- Valine, leucine and isoleucine degradation: 9, 8
- Alanine and Aspartate Metabolism: 9, 15
- Nitrogen metabolism: 9, 7
- Iron uptake and metabolism: 8, 4
- Pyrimidine metabolism: 8, 6
- Glutamate metabolism: 8, 14
- Metabolite Repair: 8, 1
- Alternate Carbon, Levulinate Metabolism: 7, 1
- Starch and sucrose metabolism: 7, 9
- Methylglyoxal Metabolism: 7, 12
- Lysine metabolism: 7, 3
- Secondary transporters: 7, 6
- Fructose and mannose metabolism: 7, 11
- Sterol Biosynthesis: 7, 4
- Central Metabolism: 6, 3
- Transport, ABC system: 6, 9
- Transport of unknown mechanism: 6, 1
- Nucleotides: 6, 4
- Glycine, serine and threonine metabolism: 6, 9
- Alternate Carbon and Nitrogen source, Amines and Polyamines Metabolism: 6, 2
- Pyrimidine catabolism: 6, 2
- Galactose metabolism: 6, 5
- Folate biosynthesis: 6, 1
- Glyoxylate and dicarboxylate metabolism: 6, 9
- Aromatic Compounds Degradation, B Ketoadipate pathway: 5, 1
- Energy Production and Conversion: 5, 6
- Vitamins and Cofactor Biosynthesis: 5, 2
- PEP-dependent transporter: 5, 16
- Cell Wall/Membrane/Envelope Metabolism: 5, 5
- Fatty acid activation: 5, 2
- Fatty Acid Degradation: 4, 2
- Selenoamino acid metabolism: 4, 3
- Redox Metabolism: 4, 5
- Phenylalanine, tyrosine and tryptophan biosynthesis: 4, 4
- Propanoate metabolism: 4, 2
- Aromatic Compound degradation: 4, 2
- Transport, solvent extrusion: 4, 2
- Membrane bioenergetics: 4, 6
- Fatty acid synthesis: 4, 8
- Mannan Metabolism: 4, 1
- Xylan Metabolism: 4, 1
- Glyoxylate Metabolism: 4, 4
- Anaplerotic Reactions: 4, 3
- Riboflavin metabolism: 3, 4
- Purine metabolism (De novo): 3, 4
- Glycerolipid metabolism: 3, 6
- Lysine degradation: 3, 0
- Other Amino Acid Metabolism: 3, 3
- Nicotinate and nicotinamide metabolism: 3, 3
- Cell Envelope Biosynthesis, Cellulose Metabolism: 3, 1
- Lysine biosynthesis: 3, 4
- One carbon pool by folate: 3, 2
- Polyprenyl Metabolism: 3, 2
- Lipids: 3, 7
- Terpenoid backbone biosynthesis: 3, 2
- Inositol phosphate metabolism: 3, 2
- NAD Metabolism: 3, 3
- Thiamine metabolism: 3, 2
- Ubiquinone and other terpenoid-quinone biosynthesis: 2, 1
- Benzoate degradation: 2, 3
- Stickland Reaction: 2, 3
- Tryptophan metabolism: 2, 5
- ROS Detoxification: 2, 2
- Alternate Carbon, Ascorbate and Aldarate Metabolism: 2, 1
- Phosphate and sulfur: 2, 0
- Cholesterol metabolism: 2, 4
- Putative Transporters: 2, 1
- Glucan Metabolism: 2, 1
- Glutathione metabolism: 2, 1
- Biomass and maintenance functions: 2, 3
- TCA cycle: 2, 7
- Gluconeogenesis: 2, 2
- Vitamin B6 metabolism: 2, 1
- Aminosugar metabolism: 2, 4
- 1 2 Propanediol Catabolism: 1, 0
- Urea cycle and metabolism of amino groups: 1, 0
- PHB byosynthesis: 1, 1
- Aminosugars metabolism: 1, 1
- Amino acid metabolism: Valine, Leucine and Isoleucine biosynthesis: 1, 2
- Alternate Carbon, Butanediol Metabolism: 1, 2
- Pyruvate Met: 1, 1
- Vitamins & Cofactor Biosynthesis: 1, 0
- Coenzymes and prosthetic groups: 1, 1
- IMP Biosynthesis: 1, 2
- Ubiquinone Biosynthesis: 1, 0
- Cofactor and Prosthetic Group Biosynthesis, Pantothenate and CoA Biosynthesis: 1, 1
- Sulfur metabolism: 1, 1
- Pentose and glucuronate interconversions: 1, 2
- ARG transport: 1, 1
- Alternate Carbon and Nitrogen source, Ectoine Metabolism: 1, 1
- Alternate Carbon and Nitrogen source, D Amino acids Metabolism: 1, 0
- Pyrimidine Biosynthesis: 1, 1
- Methionine Salvage: 1, 0
- Vitamin B12 and protoheme metabolism: 1, 0
- Teichoic acid biosynthesis: 1, 1
- Sulfite metabolism: 1, 0
- ICIT transport: 1, 1
- Fatty acid elongation: 1, 8
- L-alpha-aminoadipic acid (L-AAA) biosynthesis: 1, 0
- Laminarine Metabolism: 1, 1
- Membrane Metabolism: 1, 1
- Cofactor and Prosthetic Group Biosynthesis, Terpenoid backbone biosynthesis: 1, 1
- Alanine, aspartate and glutamate metabolism: 1, 0
- Other: 1, 0
- ORN transport: 1, 1
- Phenylalanine metabolism: 1, 0
- Aromatic Compounds Degradation, Homogentisate pathway: 1, 0
- Pantothenate and CoA biosynthesis: 1, 0
- CoA Biosynthesis: 1, 1
- Aromatic Compounds Degradation, Phenylacetyl CoA Catabolom: 1, 1
- Translation: 1, 2
- Raffinose Metabolism: 1, 1
- Oxidoreduction of electron transfer metabolites: 1, 2
- Amino sugar and nucleotide sugar metabolism: 1, 1
- Channel-type facilitator: 1, 4

Biomass reaction Biomass reaction: 0.000223 10-Formyltetrahydrofolate + 0.513689 L-Alanine + 0.000223 S-Adenosyl-L-methionine + 0.295792 L-Arginine + 0.241055 L-Asparagine + 0.241055 L-Aspartate + 54.1248 ATP + 0.005205 Calcium + 0.005205 Chloride + 0.000576 Coenzyme A + 0.0001 Co2+ + 0.133508 CTP + 0.000709 Copper + 0.09158 L-Cysteine + 0.026166 DATP + 0.027017 DCTP + 0.027017 DGTP + 0.026166 DTTP + 0.000223 Flavin adenine dinucleotide oxidized + 0.006715 Fe2+ + 0.007808 Iron (Fe3+) + 0.26316 L-Glutamine + 0.26316 L-Glutamate + 0.612638 Glycine + 0.215096 GTP + 48.6015 H2O + 0.094738 L-Histidine + 0.290529 L-Isoleucine + 0.195193 Potassium + 0.450531 L-Leucine + 0.343161 L-Lysine + 0.153686 L-Methionine + 0.008675 Magnesium + 0.000223 5,10-Methylenetetrahydrofolate + 0.000691 Manganese + 0.0001 Menaquinol 8 + 0.001831 Nicotinamide adenine dinucleotide + 0.000447 Nicotinamide adenine dinucleotide phosphate + 0.185265 L-Phenylalanine + 0.221055 L-Proline + 0.000223 Pyridoxal 5'-phosphate + 0.000223 Riboflavin C17H20N4O6 + 0.215792 L-Serine + 0.004338 Sulfate + 0.000223 5,6,7,8-Tetrahydrofolate + 0.000223 Thiamine diphosphate + 0.253687 L-Threonine + 0.056843 L-Tryptophan + 0.137896 L-Tyrosine + 0.1 Undecaprenyl-diphospho-N-acetylmuramoyl-(N-acetylglucosamine)-L-ala-D-glu-meso-2,6-diaminopimeloyl-D-ala-D-ala + 0.144104 UTP + 0.423162 L-Valine + 0.000341 Zinc => 53.95 ADP + 53.95 H+ + 53.9457 Phosphate + 0.773903 Diphosphate